hypotaurine degradation in an organism or community that the file does not name
Subsystem of 370_genome (pavan-kumar-s/community_modelling), a genome-scale metabolic model of an organism or community that the file does not name. It holds 25 reactions and 2 genes.

1. 2,5-dioxopentanoate:NADP+ 5-oxidoreductase, EC 1.2.1.3, 1.1.1.70
   H2O + NADP + 2,5-Dioxopentanoate <=> 2 H+ + 2-Oxoglutarate + NADPH  (cytosol)
   Genes: NODE_2_449791_447245

2. Acetaldehyde:NAD+ oxidoreductase, EC 1.2.1.3, 1.1.1.70
   H2O + NAD + Acetaldehyde => 2 H+ + NADH + Acetate  (cytosol)
   Genes: NODE_2_449791_447245

3. 3-aminopropanal:NAD+ oxidoreductase, EC 1.2.1.3, 1.1.1.70
   2 H+ + NADH + beta-Alanine <=> H2O + NAD + 3-Aminopropanal  (cytosol)
   Genes: NODE_2_449791_447245

4. D-Glyceraldehyde:NAD+ oxidoreductase, EC 1.2.1.3, 1.1.1.70
   H2O + NAD + D-Glyceraldehyde => 2 H+ + NADH + Glycerate  (cytosol)
   Genes: NODE_2_449791_447245

5. 4-Aminobutyraldehyde:NAD+ oxidoreductase, EC 1.2.1.3, 1.1.1.70
   H2O + NADP + 4-Aminobutanal => 2 H+ + NADPH + GABA  (cytosol)
   Genes: NODE_2_449791_447245

6. 4-aminobutanal:NAD+ 1-oxidoreductase, EC 1.2.1.3, 1.1.1.70
   H2O + NAD + 4-Aminobutanal => 2 H+ + NADH + GABA  (cytosol)
   Genes: NODE_2_449791_447245

7. Indole-3-acetaldehyde:NAD+ oxidoreductase, EC 1.2.1.3, 1.1.1.70
   H2O + NAD + Indoleacetaldehyde <=> 2 H+ + NADH + Indoleacetate  (cytosol)
   Genes: NODE_2_449791_447245

8. 2-Propyn-1-al:NAD+ oxidoreductase, EC 1.2.1.3, 1.1.1.70
   H2O + NAD + 2-Propyn-1-al <=> 2 H+ + NADH + Propynoate  (cytosol)
   Genes: NODE_2_449791_447245

9. D-Glucuronolactone:NAD+ oxidoreductase, EC 1.2.1.3, 1.1.1.70
   2 H2O + NAD + Glucurone => 3 H+ + NADH + D-Glucarate  (cytosol)
   Genes: NODE_2_449791_447245

10. 4-Trimethylammoniobutanal:NAD+ 1-oxidoreductase, EC 1.2.1.3, 1.1.1.70
   H2O + NAD + 4-Trimethylammoniobutanal <=> 2 H+ + NADH + gamma-butyrobetaine  (cytosol)
   Genes: NODE_2_449791_447245

11. 3,4-Dihydroxyphenylacetaldehyde:NAD+ oxidoreductase, EC 1.2.1.3, 1.1.1.70
   H2O + NAD + Protocatechuatealdehyde <=> 2 H+ + NADH + Homoprotocatechuate  (cytosol)
   Genes: NODE_2_449791_447245

12. (S)-Methylmalonate semialdehyde:NAD+ oxidoreductase, EC 1.2.1.3, 1.1.1.70
   H2O + NAD + 3-Oxo-2-methylpropanoate <=> 2 H+ + NADH + Methylmalonate  (cytosol)
   Genes: NODE_2_449791_447245

13. Imidazole acetaldehyde:NAD+ oxidoreductase, EC 1.2.1.3, 1.1.1.70
   H2O + NAD + Imidazole acetaldehyde <=> 2 H+ + NADH + 4-Imidazoleacetate  (cytosol)
   Genes: NODE_2_449791_447245

14. 3alpha,7alpha-Dihydroxy-5beta-cholestan-26-al:NAD+ oxidoreductase, EC 1.2.1.3, 1.1.1.70
   H2O + NAD + 3alpha,7alpha-Dihydroxy-5beta-cholestan-26-al <=> 2 H+ + NADH + 3alpha,7alpha-Dihydroxy-5beta-cholestanate  (cytosol)
   Genes: NODE_2_449791_447245

15. 3,4-Dihydroxymandelaldehyde:NAD+ oxidoreductase, EC 1.2.1.3, 1.1.1.70
   H2O + NAD + 3,4-Dihydroxymandelaldehyde <=> 2 H+ + NADH + Dihydroxymandelic acid  (cytosol)
   Genes: NODE_2_449791_447245

16. 3-Methoxy-4-hydroxyphenylglycolaldehyde:NAD+ oxidoreductase, EC 1.2.1.3, 1.1.1.70
   H2O + NAD + 3-Methoxy-4-hydroxyphenylglycolaldehyde <=> 2 H+ + NADH + Vanillylmandelic acid  (cytosol)
   Genes: NODE_2_449791_447245

17. 5-Hydroxyindoleacetaldehyde:NAD+ oxidoreductase, EC 1.2.1.3, 1.1.1.70
   H2O + NAD + 5-Hydroxyindoleacetaldehyde <=> 2 H+ + NADH + 5-Hydroxyindoleacetate  (cytosol)
   Genes: NODE_2_449791_447245

18. N4-Acetylaminobutanal:NAD+ oxidoreductase, EC 1.2.1.3, 1.1.1.70
   H2O + NAD + N4-Acetylaminobutanal <=> 2 H+ + NADH + 4-Acetamidobutanoate  (cytosol)
   Genes: NODE_2_449791_447245

19. Chloroacetaldehyde:NAD+ oxidoreductase, EC 1.2.1.3, 1.1.1.70
   H2O + NAD + 2-Chloroethanal <=> 2 H+ + NADH + Chloroacetic acid  (cytosol)
   Genes: NODE_2_449791_447245

20. Aldehyde:NAD+ oxidoreductase, EC 1.2.1.3, 1.1.1.70
   H2O + NAD + Perillaldehyde <=> 2 H+ + NADH + Perillic acid  (cytosol)
   Genes: NODE_2_449791_447245

21. 1-octanal dehydrogenase (NAD+), EC 1.2.1.3, 1.1.1.70
   H2O + NAD + octanal <=> 2 H+ + NADH + octanoate  (cytosol)
   Genes: NODE_2_449791_447245

22. fatty aldehyde dehydrogenase, EC 1.2.1.3, 1.1.1.70
   H2O + NAD + 1-Octanal <=> 2 H+ + NADH + octanoate  (cytosol)
   Genes: NODE_2_449791_447245

23. 3-Butyn-1-al:NAD+ oxidoreductase, EC 1.2.1.3, 1.1.1.70
   H2O + NAD + 3-Butyn-1-al <=> 2 H+ + NADH + 3-Butynoate  (cytosol)
   Genes: NODE_2_449791_447245

24. ALDEHYDE DEHYDROGENASE, EC 1.2.1.3, 1.1.1.70
   H2O + NAD + 2-Oxopropanal => Pyruvate + 2 H+ + NADH  (cytosol)
   Genes: NODE_2_449791_447245

25. taurine:pyruvate aminotransferase, EC 2.6.1.77
   Pyruvate + Taurine <=> L-Alanine + Sulfoacetaldehyde  (cytosol)
   Genes: NODE_3_438873_437614